Path2Models BMID000000140268: Biosynthesis of type II polyketide products
Organism: Salmonella enterica subsp. enterica serovar Typhi str. Ty2
1 reaction and 1 gene.
The model assigns no subsystems; reactions are grouped by the KEGG pathway of their KEGG reaction, so a group may be only a fragment of its pathway. Arrows are two-way because the pipeline did not curate directions.

1. FMNH2:NAD+ oxidoreductase (MNXR55427_i), EC 1.5.1.-, 1.5.1.29, 1.5.1.39, 1.5.1.41, 1.5.1.42
   2 H(+) + NADH(2-) + flavin mononucleotide <=> FMNH2 + NAD(+)  (intracellular)
   Genes: t3318